ModelinRefCondition_thmpp (SystemsBioinformatics/cbmpy): Porphyrin and chlorophyll metabolism
Organism: an organism or community that the file does not name
19 reactions.
The model file names no subsystems; reactions are grouped by the subsystem or pathway that their identifiers have in BiGG, VMH, KEGG or MetaCyc, so a group may be only a fragment of its pathway.

reaction | equation | compartment | EC | gene rule | PMID
PC6AR: precorrin-6A reductase | H+ + NADPH + Precorrin 6A → NADP+ + Precorrin 6B | cytosol | 1.3.1.54 | - | -
PC6YM: precorrin-6Y C5,15-methyltransferase (decarboxylating) | 2 S-Adenosyl-L-methionine + Precorrin 6B → 2 H+ + CO2 + 2 S-Adenosyl-L-homocysteine + Precorrin 8 | cytosol | 2.1.1.132 | - | -
R05224: Hydrogenobyrinate  <=> Hydrogenobyrinate a,c diamide | 2 ATP + H2O + 2 L-Glutamine + Reduced ferredoxin + Hydrogenobyrinate → 2 ADP + H+ + Diphosphate + 2 L-Glutamate + Oxidized ferredoxin + Hydrogenobyrinate a,c diamide | cytosol | - | - | -
CHPHYS: chlorophyll a synthase | H+ + Chlorophyllide a + Phytyl diphosphate → Diphosphate + Chlorophyll a | cytosol | 2.5.1.62 | - | -
PC20M: precorrin-2 C20-methyltransferase | S-Adenosyl-L-methionine + dihydrosirohydrochlorin → H+ + S-Adenosyl-L-homocysteine + Precorrin 3 A | cytosol | 2.1.1.130 | - | -
R05217: Precorrin 3A + Oxygen <=> Precorrin 3B | H+ + 0.5 O2 + Precorrin 3 A → Precorrin 3B | cytosol | - | - | -
PC17M: precorrin-3B C17-methyltransferase | S-Adenosyl-L-methionine + Precorrin 3B → 3 H+ + S-Adenosyl-L-homocysteine + Precorrin 4 | cytosol | 2.1.1.131 | - | -
PC11M: precorrin-4 C11-methyltransferase | S-Adenosyl-L-methionine + Precorrin 4 → H+ + S-Adenosyl-L-homocysteine + Precorrin 5 | cytosol | 2.1.1.133 | - | -
CYRDAAT: cob(I)yrinic acid a,c-diamide adenosyltransferase | ATP + H+ + Cob(I)yrinate a,c diamide → Adenosyl cobyrinate diamide + Inorganic triphosphate | cytosol | 2.5.1.17 | - | -
UPPDC2: uroporphyrinogen decarboxylase (uroporphyrinogen I) | 4 H+ + Uroporphyrinogen I → 4 CO2 + Coproporphyrinogen I | cytosol | 4.1.1.37 | - | -
MPML: Mg-protoporphyrin IX magnesium-lyase | ATP + H2O + Protoporphyrin + magnesium ⇌ ADP + 3 H+ + Phosphate + Magnesium protoporphyrin | cytosol | 6.6.1.1 | - | -
MPOMT: S-adenosyl-L-methionine_magnesium-protoporphyrin-IX O-methyltransferase | S-Adenosyl-L-methionine + Magnesium protoporphyrin → S-Adenosyl-L-homocysteine + Magnesium protoporphyrin monomethyl ester | cytosol | 2.1.1.11 | - | -
MPOMC2: magnesium-protoporphyrin-IX 13-monomethyl ester,NADPH_h2o oxidoreductase (hydroxylating) | H2O + NADP+ + Magnesium protoporphyrin monomethyl ester → H+ + NADPH + 13(1)-Hydroxy-magnesium-protoporphyrin IX 13-monomethyl ester | cytosol | - | - | -
MPOMMM: magnesium-protoporphyrin-IX 13-monomethyl ester,NADPH_oxygen oxidoreductase (hydroxylating) | H+ + O2 + NADPH + 13(1)-Hydroxy-magnesium-protoporphyrin IX 13-monomethyl ester → 2 H2O + NADP+ + 13(1)-Oxo-magnesium-protoporphyrin IX 13-monomethyl ester | cytosol | 1.14.13.81 | - | -
MPOMOR: magnesium-protoporphyrin-IX 13-monomethyl ester NADPH_oxygen oxidoreductase (hydroxylating) | H+ + O2 + NADPH + 13(1)-Oxo-magnesium-protoporphyrin IX 13-monomethyl ester → 2 H2O + NADP+ + Divinylprotochlorophyllide | cytosol | 1.14.13.81 | - | -
DVOCHR: divinyl protochlorophyllide a 8-vinyl-reductase | H+ + NADPH + Divinylprotochlorophyllide → NADP+ + Protochlorophyllide | cytosol | 1.3.1.75 | - | -
MPOMOR2: magnesium-protoporphyrin-IX 13-monomethyl ester,NADPH | NADP+ + 13(1)-Oxo-magnesium-protoporphyrin IX 13-monomethyl ester → H+ + NADPH + Divinylprotochlorophyllide | cytosol | - | - | -
MPOMMM2: magnesium-protoporphyrin-IX 13-monomethyl ester,NADPH | NADP+ + 13(1)-Hydroxy-magnesium-protoporphyrin IX 13-monomethyl ester → H+ + NADPH + 13(1)-Oxo-magnesium-protoporphyrin IX 13-monomethyl ester | cytosol | - | - | -
MPOMC1: magnesium-protoporphyrin-IX 13-monomethyl ester,NADPH_oxygen oxidoreductase (hydroxylating) | H+ + O2 + NADPH + Magnesium protoporphyrin monomethyl ester → H2O + NADP+ + 13(1)-Hydroxy-magnesium-protoporphyrin IX 13-monomethyl ester | cytosol | 1.14.13.81 | - | -